Path2Models BMID000000141792: Tyrosine metabolism
Organism: Rhodococcus equi (strain 103S)
19 reactions and 31 genes.
The model assigns no subsystems; reactions are grouped by the KEGG pathway of their KEGG reaction, so a group may be only a fragment of its pathway. Arrows are two-way because the pipeline did not curate directions.

1. Succinate-semialdehyde:NADP+ oxidoreductase, EC 1.2.1.16, 1.2.1.79
   2 H(+) + succinate(2-) + NADPH <-> 4-oxobutanoate + H2O + NADP(+)  (intracellular)
   Genes: REQ_01020 or REQ_11300 or REQ_18860 or REQ_25060 or REQ_45830 or MetaCyc_GHKP_1090_MONOMER

2. Succinate-semialdehyde:NAD+ oxidoreductase, EC 1.2.1.16, 1.2.1.24
   2 H(+) + NADH(2-) + succinate(2-) <-> 4-oxobutanoate + H2O + NAD(+)  (intracellular)
   Genes: REQ_01020 or REQ_11300 or REQ_18860 or REQ_25060 or REQ_45830

3. 3,4-dihydroxyphenylethyleneglycol:NAD+ oxidoreductase, EC 1.1.1.1
   3,4-dihydroxyphenylethyleneglycol + NAD(+) <-> H(+) + NADH(2-) + 3,4-dihydroxymandelaldehyde  (intracellular)
   Genes: REQ_21890 or REQ_27350 or REQ_29010 or REQ_30660 or REQ_36070 or REQ_36150 or REQ_44160

4. 4-[(1R)-2-Amino-1-hydroxyethyl]-1,2-benzenediol:oxygen oxidoreductase(deaminating)(flavin-containing), EC 1.4.3.4
   H(+) + H2O + dioxygen + noradrenaline <-> H(+) + NH4(+) + 3,4-dihydroxymandelaldehyde + hydrogen peroxide  (intracellular)
   Genes: REQ_00370 or REQ_03580 or REQ_17990

5. 4-[(1R)-1-Hydroxy-2-(methylamino)ethyl]-1,2-benzenediol:oxygen oxidoreductase(deaminating)(flavin-containing), EC 1.4.3.4
   H2O + R-adrenaline + dioxygen <-> 3,4-dihydroxymandelaldehyde + hydrogen peroxide + methylammonium  (intracellular)
   Genes: REQ_00370 or REQ_03580 or REQ_17990

6. L-Metanephrine:oxygen oxidoreductase (deaminating) (flavin-containing), EC 1.4.3.4
   H(+) + H2O + dioxygen + Metanephrine <-> H(+) + 3-methoxy-4-hydroxyphenylglycolaldehyde + hydrogen peroxide + methylammonium  (intracellular)
   Genes: REQ_00370 or REQ_03580 or REQ_17990

7. L-Normetanephrine:oxygen oxidoreductase (deaminating) (copper-containing), EC 1.4.3.4
   H2O + dioxygen + L-Normetanephrine <-> NH4(+) + 3-methoxy-4-hydroxyphenylglycolaldehyde + hydrogen peroxide  (intracellular)
   Genes: REQ_00370 or REQ_03580 or REQ_17990

8. 4-(2-Aminoethyl)-1,2-benzenediol:oxygen oxidoreductase(deaminating)(flavin-containing), EC 1.4.3.21, 1.4.3.4, 1.4.3.6, 1.4.9.2
   H2O + dopamine + dioxygen <-> 3,4-dihydroxyphenylacetaldehyde + NH4(+) + hydrogen peroxide  (intracellular)
   Genes: REQ_00370 or REQ_03580 or REQ_17990

9. 3-Methoxytyramine:oxygen oxidoreductase (deaminating) (copper-containing), EC 1.4.3.4
   H2O + 3-methoxytyramine + dioxygen <-> NH4(+) + hydrogen peroxide + (4-hydroxy-3-methoxyphenyl)acetaldehyde  (intracellular)
   Genes: REQ_00370 or REQ_03580 or REQ_17990

10. Tyramine:oxygen oxidoreductase(deaminating)(flavin-containing), EC 1.4.3.21, 1.4.3.22, 1.4.3.4, 1.4.3.6, 1.4.9.2
   H2O + dioxygen + tyramine <-> NH4(+) + hydrogen peroxide + (4-hydroxyphenyl)acetaldehyde  (intracellular)
   Genes: REQ_00370 or REQ_03580 or REQ_17990

11. 4-Hydroxyphenylethanol:NAD+ oxidoreductase, EC 1.1.1.1, 1.1.1.90
   H(+) + NADH(2-) + (4-hydroxyphenyl)acetaldehyde <-> 2-(4-hydroxyphenyl)ethanol + NAD(+)  (intracellular)
   Genes: REQ_04010

12. L-Tyrosine:oxygen oxidoreductase (deaminating), EC 1.4.3.2
   H(+) + H2O + dioxygen + L-tyrosine zwitterion <-> H(+) + NH4(+) + 3-(4-hydroxyphenyl)pyruvate + hydrogen peroxide  (intracellular)
   Genes: REQ_02620 or REQ_26780 or REQ_28780

13. 4-Hydroxyphenylpyruvate:oxygen oxidoreductase (hydroxylating,decarboxylating), EC 1.13.11.27
   CO(2) + homogentisate <-> 3-(4-hydroxyphenyl)pyruvate + dioxygen  (intracellular)
   Genes: REQ_44720 or MetaCyc_GHKP_4329_MONOMER

14. L-tyrosine:2-oxoglutarate aminotransferase, EC 2.6.1.1, 2.6.1.5, 2.6.1.57, 2.6.1.9
   2-oxoglutarate + L-tyrosine zwitterion <-> 3-(4-hydroxyphenyl)pyruvate + L-glutamate  (intracellular)
   Genes: REQ_02620 or REQ_26780 or REQ_28780

15. L-tyrosine:pyruvate aminotransferase, EC 2.6.1.58
   pyruvate + L-tyrosine zwitterion <-> 3-(4-hydroxyphenyl)pyruvate + L-alanine zwitterion  (intracellular)
   Genes: REQ_02620 or REQ_26780 or REQ_28780

16. Homogentisate:oxygen 1,2-oxidoreductase (decyclizing), EC 1.13.11.5
   H(+) + 4-maleylacetoacetate <-> homogentisate + dioxygen  (intracellular)
   Genes: REQ_44270 or MetaCyc_GHKP_4286_MONOMER

17. 3-Maleylpyruvate cis-trans-isomerase, EC 5.2.1.2, 5.2.1.4
   3-maleylpyruvate <-> 3-fumarylpyruvate  (intracellular)
   Genes: REQ_42050 or MetaCyc_GHKP_4068_MONOMER

18. R03943, EC 2.1.1.-
   H(+) + S-adenosyl-L-homocysteine + Hordenine <-> S-adenosyl-L-methionine + N-methyltyraminium  (intracellular)
   Genes: REQ_09820

19. 4-fumarylacetoacetate fumarylhydrolase, EC 3.7.1.2
   H2O + 4-fumarylacetoacetate(2-) <-> H(+) + acetoacetate + fumarate(2-)  (intracellular)
   Genes: REQ_44250 or MetaCyc_GHKP_963_MONOMER or MetaCyc_GHKP_3034_MONOMER or MetaCyc_GHKP_4284_MONOMER